A KEGG organism pathway
Organism: Burkholderia sp. THE68 (Prokaryotes > Bacteria > Betaproteobacteria > Burkholderia)
Genes are placed on KEGG's reference pathway by orthology. The organism may not use every step.
Only part of this genome's gene assignments is listed here.

Reactions
* Homogentisate => 4-Maleylacetoacetate. Homogentisate + Oxygen <=> 4-Maleylacetoacetate (R02519, EC 1.13.11.5). Catalysed by homogentisate 1,2-dioxygenase: hmgA_1 (BTHE68_05150), BTHE68_57970, hmgA_2 (BTHE68_62650).
* 4-Maleylacetoacetate <=> 4-Fumarylacetoacetate (R03181, EC 5.2.1.2). Catalysed by maleylacetoacetate isomerase: BTHE68_02210.
* 4-Fumarylacetoacetate => Fumarate + Acetoacetate. Acetoacetate + Fumarate <=> 4-Fumarylacetoacetate + H2O (R01364, EC 3.7.1.2). Catalysed by fumarylacetoacetase: fahA (BTHE68_05160); fumarylacetoacetate (FAA) hydrolase: BTHE68_01440.
* Lactoyl-CoA => (S)-Lactate. Lactoyl-CoA + Acetate <=> (S)-Lactate + Acetyl-CoA (R05508, EC 2.8.3.1). Catalysed by propionate CoA-transferase: BTHE68_46000.
* Acrylonitrile => Acrylamide. Acrylamide <=> Acrylonitrile + H2O (R05379, EC 4.2.1.84). Catalysed by nitrile hydratase subunit beta: nthB (BTHE68_30580).
* Acrylamide => Acrylic acid. Acrylic acid + Ammonia <=> Acrylamide + H2O (R05551, EC 3.5.1.4). Catalysed by amidase: amiE (BTHE68_40300).
* Phenylacetonitrile => 2-Phenylacetamide. Phenylacetonitrile + H2O <=> 2-Phenylacetamide (R07854, EC 4.2.1.84). Catalysed by nitrile hydratase subunit beta: nthB.
* 2-Phenylacetamide => Phenylacetic acid. 2-Phenylacetamide + H2O <=> Phenylacetic acid + Ammonia (R02540, EC 3.5.1.4). Catalysed by amidase: amiE.
* Phenylacetonitrile => Phenylacetic acid. Phenylacetonitrile + 2 H2O <=> Phenylacetic acid + Ammonia (R07855, EC 3.5.5.1). Catalysed by nitrilase: BTHE68_46750.

This pathway is Styrene degradation - Burkholderia sp. THE68.
KEGG pathway burt00643
Class: Metabolism > Xenobiotics biodegradation and metabolism
